BY (cumbof/muODE): palmitoleate biosynthesis I (from (5Z)-dodec-5-enoate)
Organism: an organism or community that the file does not name
81 reactions and 13 genes.

1. Dodecanoyl-[acyl-carrier protein]:malonyl-CoA C-acyltransferase(decarboxylating, oxoacyl- and enoyl-reducing), EC 2.3.1.85, 2.3.1.86
   H+ + NADH + (2E)-Dodecenoyl-[acp] → NAD + Dodecanoyl-ACP  (cytosol)
   Genes: CM170637_1_1482 or CM170637_1_17 or CM170637_1_645

2. dodecanoyl-[acyl-carrier-protein]:malonyl-[acyl-carrier-protein] C-acyltransferase (decarboxylating), EC 2.3.1.85, 2.3.1.86
   H+ + Dodecanoyl-ACP + Malonyl-acyl-carrierprotein- → CO2 + 3-oxotetradecanoyl-acp + ACP  (cytosol)
   Genes: CM170637_1_1482 or CM170637_1_17 or CM170637_1_2130 or CM170637_1_2956 or CM170637_1_309 or CM170637_1_3435 or CM170637_1_645 or CM170637_1_809

3. (3R)-3-Hydroxytetradecanoyl-[acyl-carrier-protein]:NADP+ oxidoreductase, EC 2.3.1.85, 2.3.1.86
   NADP + HMA ⇌ H+ + NADPH + 3-oxotetradecanoyl-acp  (cytosol)
   Genes: CM170637_1_1482 or CM170637_1_17 or CM170637_1_1817 or CM170637_1_3431 or CM170637_1_645

4. Dodecanoyl-[acyl-carrier-protein] hydrolase, EC 3.1.2.21
   H2O + Dodecanoyl-ACP → H+ + ACP + ddca  (cytosol)
   Genes: CM170637_1_2975 or CM170637_1_4089

5. (3R)-3-Hydroxybutanoyl-[acyl-carrier-protein] hydro-lyase, EC 4.2.1.59
   (R)-3-Hydroxybutanoyl-[acyl-carrier protein] → H2O + But-2-enoyl-[acyl-carrier protein]  (cytosol)
   Genes: CM170637_1_2325

6. Butyryl-[acyl-carrier protein]:malonyl-CoA C-acyltransferase(decarboxylating, oxoacyl- and enoyl-reducing), EC 2.3.1.85, 2.3.1.86
   H+ + NADH + But-2-enoyl-[acyl-carrier protein] → NAD + Butyryl-ACP  (cytosol)
   Genes: CM170637_1_1482 or CM170637_1_17 or CM170637_1_645

7. butyryl-[acyl-carrier protein]:malonyl-[acyl-carrier-protein] C-acyltransferase (decarboxylating), EC 2.3.1.85, 2.3.1.86
   H+ + Butyryl-ACP + Malonyl-acyl-carrierprotein- → CO2 + 3-Oxohexanoyl-[acp] + ACP  (cytosol)
   Genes: CM170637_1_1482 or CM170637_1_17 or CM170637_1_2130 or CM170637_1_2956 or CM170637_1_309 or CM170637_1_3435 or CM170637_1_645 or CM170637_1_809

8. (3R)-3-Hydroxyhexanoyl-[acyl-carrier-protein]:NADP+ oxidoreductase, EC 2.3.1.85, 2.3.1.86
   NADP + D-3-Hydroxyhexanoyl-[acp] ⇌ H+ + NADPH + 3-Oxohexanoyl-[acp]  (cytosol)
   Genes: CM170637_1_1482 or CM170637_1_17 or CM170637_1_1817 or CM170637_1_3431 or CM170637_1_645

9. 3-hydroxyacyl-[acyl-carrier-protein] dehydratase (n-C4:0), EC 4.2.1.59
   (R)-3-Hydroxyacyl-[acyl-carrier protein] ⇌ H2O + But-2-enoyl-[acyl-carrier protein]  (cytosol)
   Genes: CM170637_1_2325

10. (3R)-3-Hydroxybutanoyl-[acyl-carrier-protein] hydro-lyase, EC 2.3.1.85, 2.3.1.86
   D-3-Hydroxyhexanoyl-[acp] ⇌ H2O + (2E)-Hexenoyl-[acp]  (cytosol)
   Genes: CM170637_1_1482 or CM170637_1_17 or CM170637_1_2325 or CM170637_1_645

11. Hexanoyl-[acyl-carrier protein]:malonyl-CoA C-acyltransferase(decarboxylating, oxoacyl- and enoyl-reducing), EC 2.3.1.85, 2.3.1.86
   H+ + NADH + (2E)-Hexenoyl-[acp] → NAD + Hexanoyl-ACP  (cytosol)
   Genes: CM170637_1_1482 or CM170637_1_17 or CM170637_1_645

12. hexanoyl-[acyl-carrier protein]:malonyl-[acyl-carrier-protein] C-acyltransferase (decarboxylating), EC 2.3.1.85, 2.3.1.86
   H+ + Hexanoyl-ACP + Malonyl-acyl-carrierprotein- → CO2 + 3-oxooctanoyl-acp + ACP  (cytosol)
   Genes: CM170637_1_1482 or CM170637_1_17 or CM170637_1_2130 or CM170637_1_2956 or CM170637_1_309 or CM170637_1_3435 or CM170637_1_645 or CM170637_1_809

13. (3R)-3-Hydroxyoctanoyl-[acyl-carrier-protein]:NADP+ oxidoreductase, EC 2.3.1.85, 2.3.1.86
   NADP + (R)-3-Hydroxyoctanoyl-[acyl-carrier protein] ⇌ H+ + NADPH + 3-oxooctanoyl-acp  (cytosol)
   Genes: CM170637_1_1482 or CM170637_1_17 or CM170637_1_1817 or CM170637_1_3431 or CM170637_1_645

14. (3R)-3-Hydroxypalmitoyl-[acyl-carrier-protein] hydro-lyase, EC 2.3.1.85, 2.3.1.86
   R-3-hydroxypalmitoyl-acyl-carrierprotein- ⇌ H2O + (2E)-Hexadecenoyl-[acp]  (cytosol)
   Genes: CM170637_1_1482 or CM170637_1_17 or CM170637_1_2325 or CM170637_1_645

15. Hexadecanoyl-[acyl-carrier protein]:malonyl-CoA C-acyltransferase(decarboxylating, oxoacyl- and enoyl-reducing), EC 2.3.1.85, 2.3.1.86
   H+ + NADH + (2E)-Hexadecenoyl-[acp] → NAD + hexadecanoyl-acp  (cytosol)
   Genes: CM170637_1_1482 or CM170637_1_17 or CM170637_1_645

16. trans hexadecenoyl-[acp] reductase, EC 1.3.1.9
   H+ + NADH + (2E)-Hexadecenoyl-[acp] → NAD + Palmitoyl-ACP  (cytosol)

17. 3-oxoacyl-[acyl-carrier-protein] synthase (n-C18:0), EC 2.3.1.179, 2.3.1.41
   H+ + Malonyl-acyl-carrierprotein- + Palmitoyl-ACP → CO2 + ACP + 3-Oxooctadecanoyl-[acyl-carrier protein]  (cytosol)
   Genes: CM170637_1_2130 or CM170637_1_3435 or CM170637_1_809

18. 3-oxoacyl-[acyl-carrier-protein] reductase (n-C18:0), EC 1.1.1.100
   H+ + NADPH + 3-Oxooctadecanoyl-[acyl-carrier protein] ⇌ NADP + R-3-Hydroxyoctadecanoyl-acyl-carrierprotein-  (cytosol)
   Genes: CM170637_1_1817 or CM170637_1_3431

19. 3-hydroxyacyl-[acyl-carrier-protein] dehydratase (n-C18:0), EC 4.2.1.59
   R-3-Hydroxyoctadecanoyl-acyl-carrierprotein- → H2O + trans-octadec-2-enoyl-[acyl-carrier protein]  (cytosol)
   Genes: CM170637_1_2325

20. (3R)-3-Hydroxybutanoyl-[acyl-carrier-protein] hydro-lyase, EC 2.3.1.85, 2.3.1.86
   (R)-3-Hydroxyoctanoyl-[acyl-carrier protein] → H2O + (2E)-Octenoyl-[acp]  (cytosol)
   Genes: CM170637_1_1482 or CM170637_1_17 or CM170637_1_2325 or CM170637_1_645

21. Octanoyl-[acyl-carrier protein]:malonyl-CoA C-acyltransferase(decarboxylating, oxoacyl- and enoyl-reducing), EC 2.3.1.85, 2.3.1.86
   H+ + NADH + (2E)-Octenoyl-[acp] → NAD + Octanoyl-ACP  (cytosol)
   Genes: CM170637_1_1482 or CM170637_1_17 or CM170637_1_645

22. Octanoyl-[acyl-carrier protein]:malonyl-[acyl-carrier-protein] C-acyltransferase (decarboxylating), EC 2.3.1.85, 2.3.1.86
   H+ + Octanoyl-ACP + Malonyl-acyl-carrierprotein- → CO2 + 3-oxodecanoyl-acp + ACP  (cytosol)
   Genes: CM170637_1_1482 or CM170637_1_17 or CM170637_1_2130 or CM170637_1_2956 or CM170637_1_309 or CM170637_1_3435 or CM170637_1_645 or CM170637_1_809

23. (3R)-3-Hydroxydecanoyl-[acyl-carrier-protein]:NADP+ oxidoreductase, EC 2.3.1.85, 2.3.1.86
   H+ + NADPH + 3-oxodecanoyl-acp → NADP + (R)-3-Hydroxydecanoyl-[acyl-carrier protein]  (cytosol)
   Genes: CM170637_1_1482 or CM170637_1_17 or CM170637_1_1817 or CM170637_1_3431 or CM170637_1_645

24. (3R)-3-Hydroxybutanoyl-[acyl-carrier-protein] hydro-lyase, EC 2.3.1.85, 2.3.1.86
   (R)-3-Hydroxydecanoyl-[acyl-carrier protein] ⇌ H2O + (2E)-Decenoyl-[acp]  (cytosol)
   Genes: CM170637_1_1482 or CM170637_1_17 or CM170637_1_2325 or CM170637_1_645

25. Decanoyl-[acyl-carrier protein]:malonyl-CoA C-acyltransferase(decarboxylating, oxoacyl- and enoyl-reducing), EC 2.3.1.85, 2.3.1.86
   H+ + NADH + (2E)-Decenoyl-[acp] → NAD + Decanoyl-ACP  (cytosol)
   Genes: CM170637_1_1482 or CM170637_1_17 or CM170637_1_645

26. Decanoyl-[acyl-carrier protein]:malonyl-[acyl-carrier-protein] C-acyltransferase (decarboxylating), EC 2.3.1.85, 2.3.1.86
   H+ + Decanoyl-ACP + Malonyl-acyl-carrierprotein- → CO2 + 3-oxododecanoyl-acp + ACP  (cytosol)
   Genes: CM170637_1_1482 or CM170637_1_17 or CM170637_1_2130 or CM170637_1_2956 or CM170637_1_309 or CM170637_1_3435 or CM170637_1_645 or CM170637_1_809

27. (3R)-3-Hydroxydodecanoyl-[acyl-carrier-protein]:NADP+ oxidoreductase, EC 2.3.1.85, 2.3.1.86
   NADP + D-3-Hydroxydodecanoyl-[acp] ⇌ H+ + NADPH + 3-oxododecanoyl-acp  (cytosol)
   Genes: CM170637_1_1482 or CM170637_1_17 or CM170637_1_1817 or CM170637_1_3431 or CM170637_1_645

28. fatty-acyl-ACP hydrolase, EC 3.1.2.14
   H2O + Decanoyl-ACP → H+ + ACP + Decanoate  (cytosol)

29. fatty-acyl-ACP hydrolase, EC 3.1.2.14
   H2O + Octanoyl-ACP → H+ + ACP + octanoate  (cytosol)

30. (3R)-3-Hydroxypalmitoyl-[acyl-carrier-protein] hydro-lyase, EC 2.3.1.85, 2.3.1.86
   HMA ⇌ H2O + (2E)-Tetradecenoyl-[acp]  (cytosol)
   Genes: CM170637_1_1482 or CM170637_1_17 or CM170637_1_2325 or CM170637_1_645

31. Tetradecanoyl-[acyl-carrier protein]:malonyl-CoA C-acyltransferase(decarboxylating, oxoacyl- and enoyl-reducing), EC 2.3.1.85, 2.3.1.86
   H+ + NADH + (2E)-Tetradecenoyl-[acp] → NAD + Myristoyl-ACP  (cytosol)
   Genes: CM170637_1_1482 or CM170637_1_17 or CM170637_1_645

32. Tetradecanoyl-[acyl-carrier protein]:malonyl-[acyl-carrier-protein] C-acyltransferase (decarboxylating), EC 2.3.1.85, 2.3.1.86
   H+ + Myristoyl-ACP + Malonyl-acyl-carrierprotein- → CO2 + 3-oxohexadecanoyl-acp + ACP  (cytosol)
   Genes: CM170637_1_1482 or CM170637_1_17 or CM170637_1_2130 or CM170637_1_2956 or CM170637_1_309 or CM170637_1_3435 or CM170637_1_645 or CM170637_1_809

33. (3R)-3-Hydroxypalmitoyl-[acyl-carrier-protein]:NADP+ oxidoreductase, EC 2.3.1.85, 2.3.1.86
   NADP + R-3-hydroxypalmitoyl-acyl-carrierprotein- ⇌ H+ + NADPH + 3-oxohexadecanoyl-acp  (cytosol)
   Genes: CM170637_1_1482 or CM170637_1_17 or CM170637_1_1817 or CM170637_1_3431 or CM170637_1_645

34. fatty-acyl-ACP hydrolase, EC 3.1.2.14
   H2O + Myristoyl-ACP → H+ + ACP + Myristic acid  (cytosol)

35. (3R)-3-Hydroxybutanoyl-[acyl-carrier protein]:NADP+ oxidoreductase, EC 2.3.1.85, 2.3.1.86
   NADP + (R)-3-Hydroxybutanoyl-[acyl-carrier protein] ⇌ H+ + NADPH + Acetoacetyl-ACP  (cytosol)
   Genes: CM170637_1_1482 or CM170637_1_17 or CM170637_1_1817 or CM170637_1_3431 or CM170637_1_645

36. Acyl-[acyl-carrier-protein]:malonyl-[acyl-carrier-protein] C-acyltransferase (decarboxylating), EC 2.3.1.85, 2.3.1.86
   H+ + Malonyl-acyl-carrierprotein- + Acetyl-ACP → CO2 + Acetoacetyl-ACP + ACP  (cytosol)
   Genes: CM170637_1_1482 or CM170637_1_17 or CM170637_1_2130 or CM170637_1_2956 or CM170637_1_309 or CM170637_1_3435 or CM170637_1_645 or CM170637_1_809

37. 4-methyl-3-oxo-hexanoyl-ACP:NADP+ oxidoreductase, EC 1.1.1.100
   H+ + NADPH + 4-methyl-3-oxo-hexanoyl-ACP ⇌ NADP + 4-methyl-3-hydroxy-hexanoyl-ACP  (cytosol)
   Genes: CM170637_1_1817 or CM170637_1_3431

38. 6-methyl-3-oxo-octanoyl-ACP:NADP+ oxidoreductase, EC 1.1.1.100
   H+ + NADPH + 6-methyl-3-oxo-octanoyl-ACP ⇌ NADP + 6-methyl-3-hydroxy-octanoyl-ACP  (cytosol)
   Genes: CM170637_1_1817 or CM170637_1_3431

39. 8-methyl-3-oxo-decanoyl-ACP:NADP+ oxidoreductase, EC 1.1.1.100
   H+ + NADPH + 8-methyl-3-oxo-decanoyl-ACP ⇌ NADP + 8-methyl-3-hydroxy-decanoyl-ACP  (cytosol)
   Genes: CM170637_1_1817 or CM170637_1_3431

40. 10-methyl-3-oxo-dodecanoyl-ACP:NADP+ oxidoreductase, EC 1.1.1.100
   H+ + NADPH + 10-methyl-3-oxo-dodecanoyl-ACP ⇌ NADP + 10-methyl-3-hydroxy-dodecanoyl-ACP  (cytosol)
   Genes: CM170637_1_1817 or CM170637_1_3431

41. 12-methyl-3-oxo-tetra-decanoyl-ACP:NADP+ oxidoreductase, EC 1.1.1.100
   H+ + NADPH + 12-methyl-3-oxo-tetra-decanoyl-ACP ⇌ NADP + 12-methyl-3-hydroxy-tetra-decanoyl-ACP  (cytosol)
   Genes: CM170637_1_1817 or CM170637_1_3431

42. 14-methyl-3-oxo-hexa-decanoyl-ACP:NADP+ oxidoreductase, EC 1.1.1.100
   H+ + NADPH + 14-methyl-3-oxo-hexa-decanoyl-ACP ⇌ NADP + 14-methyl-3-hydroxy-hexa-decanoyl-ACP  (cytosol)
   Genes: CM170637_1_1817 or CM170637_1_3431

43. 5-methyl-3-oxo-hexanoyl-ACP:NADP+ oxidoreductase, EC 1.1.1.100
   H+ + NADPH + 5-methyl-3-oxo-hexanoyl-ACP ⇌ NADP + 5-methyl-3-hydroxy-hexanoyl-ACP  (cytosol)
   Genes: CM170637_1_1817 or CM170637_1_3431

44. 7-methyl-3-oxo-octanoyl-ACP:NADP+ oxidoreductase, EC 1.1.1.100
   H+ + NADPH + 7-methyl-3-oxo-octanoyl-ACP ⇌ NADP + 7-methyl-3-hydroxy-octanoyl-ACP  (cytosol)
   Genes: CM170637_1_1817 or CM170637_1_3431

45. 9-methyl-3-oxo-decanoyl-ACP:NADP+ oxidoreductase, EC 1.1.1.100
   H+ + NADPH + 9-methyl-3-oxo-decanoyl-ACP ⇌ NADP + 9-methyl-3-hydroxy-decanoyl-ACP  (cytosol)
   Genes: CM170637_1_1817 or CM170637_1_3431

46. 11-methyl-3-oxo-dodecanoyl-ACP:NADP+ oxidoreductase, EC 1.1.1.100
   H+ + NADPH + 11-methyl-3-oxo-dodecanoyl-ACP ⇌ NADP + 11-methyl-3-hydroxy-dodecanoyl-ACP  (cytosol)
   Genes: CM170637_1_1817 or CM170637_1_3431

47. 13-methyl-3-oxo-tetra-decanoyl-ACP:NADP+ oxidoreductase, EC 1.1.1.100
   H+ + NADPH + 13-methyl-3-oxo-tetra-decanoyl-ACP ⇌ NADP + 13-methyl-3-hydroxy-tetra-decanoyl-ACP  (cytosol)
   Genes: CM170637_1_1817 or CM170637_1_3431

48. 15-methyl-3-oxo-hexa-decanoyl-ACP:NADP+ oxidoreductase, EC 1.1.1.100
   H+ + NADPH + 15-methyl-3-oxo-hexa-decanoyl-ACP ⇌ NADP + 15-methyl-3-hydroxy-hexa-decanoyl-ACP  (cytosol)
   Genes: CM170637_1_1817 or CM170637_1_3431

49. 4-methyl-3-oxo-pentanoyl-ACP:NADP+ oxidoreductase, EC 1.1.1.100
   H+ + NADPH + 4-methyl-3-oxo-pentanoyl-ACP ⇌ NADP + 4-methyl-3-hydroxy-pentanoyl-ACP  (cytosol)
   Genes: CM170637_1_1817 or CM170637_1_3431

50. 6-methyl-3-oxo-heptanoyl-ACP:NADP+ oxidoreductase, EC 1.1.1.100
   H+ + NADPH + 6-methyl-3-oxo-heptanoyl-ACP ⇌ NADP + 6-methyl-3-hydroxy-heptanoyl-ACP  (cytosol)
   Genes: CM170637_1_1817 or CM170637_1_3431

51. 8-methyl-3-oxo-nonanoyl-ACP:NADP+ oxidoreductase, EC 1.1.1.100
   H+ + NADPH + 8-methyl-3-oxo-nonanoyl-ACP ⇌ NADP + 8-methyl-3-hydroxy-nonanoyl-ACP  (cytosol)
   Genes: CM170637_1_1817 or CM170637_1_3431

52. 10-methyl-3-oxo-undecanoyl-ACP:NADP+ oxidoreductase, EC 1.1.1.100
   H+ + NADPH + 10-methyl-3-oxo-undecanoyl-ACP ⇌ NADP + 10-methyl-3-hydroxy-undecanoyl-ACP  (cytosol)
   Genes: CM170637_1_1817 or CM170637_1_3431

53. 12-methyl-3-oxo-tridecanoyl-ACP:NADP+ oxidoreductase, EC 1.1.1.100
   H+ + NADPH + 12-methyl-3-oxo-tridecanoyl-ACP ⇌ NADP + 12-methyl-3-hydroxy-tridecanoyl-ACP  (cytosol)
   Genes: CM170637_1_1817 or CM170637_1_3431

54. 14-methyl-3-oxo-pentadecanoyl-ACP:NADP+ oxidoreductase, EC 1.1.1.100
   H+ + NADPH + 14-methyl-3-oxo-pentadecanoyl-ACP ⇌ NADP + 14-methyl-3-hydroxy-pentadecanoyl-ACP  (cytosol)
   Genes: CM170637_1_1817 or CM170637_1_3431

55. 3-Hydroxyoctodecanoyl-ACP:NADP+ oxidoreductase, EC 1.1.1.100
   H+ + NADPH + 3-Oxooctodecanoyl-ACP ⇌ NADP + 3-Hydroxyoctodecanoyl-ACP  (cytosol)
   Genes: CM170637_1_1817 or CM170637_1_3431

56. acyl-[acyl-carrier-protein]:NAD+ oxidoreductase, EC 1.3.1.9
   H+ + NADH + trans-2,3-Dehydroacyl-[acyl-carrier protein] → NAD + Acyl-[acyl-carrier protein]  (cytosol)

57. (3R)-3-Hydroxypalmitoyl-[acyl-carrier protein] hydro-lyase, EC 4.2.1.59
   R-3-hydroxypalmitoyl-acyl-carrierprotein- ⇌ H2O + 2-Hexadecenoyl-[acyl-carrier protein]  (cytosol)
   Genes: CM170637_1_2325

58. rxn07579, EC 1.3.1.9
   H+ + NADH + (2E)-Octadecenoyl-[acp] → NAD + Stearoyl-[acyl-carrier protein]  (cytosol)

59. RXN-9548, EC 3.1.2.14
   H2O + Stearoyl-[acyl-carrier protein] → H+ + ACP + ocdca  (cytosol)

60. 3-oxoacyl-[acyl-carrier-protein] synthase (n-C12:1), EC 2.3.1.179, 2.3.1.41
   H+ + Malonyl-acyl-carrierprotein- + cis-dec-3-enoyl-[acyl-carrier protein] → CO2 + ACP + 3-oxo-cis-dodec-5-enoyl-[acyl-carrier protein]  (cytosol)
   Genes: CM170637_1_2130 or CM170637_1_3435 or CM170637_1_809

61. 3-oxoacyl-[acyl-carrier-protein] reductase (n-C12:1), EC 1.1.1.100
   H+ + NADPH + 3-oxo-cis-dodec-5-enoyl-[acyl-carrier protein] ⇌ NADP + (R)-3-hydroxy-cis-dodec-5-enoyl-[acyl-carrier protein]  (cytosol)
   Genes: CM170637_1_1817 or CM170637_1_3431

62. 3-hydroxyacyl-[acyl-carrier-protein] dehydratase (n-C12:1), EC 4.2.1.59
   (R)-3-hydroxy-cis-dodec-5-enoyl-[acyl-carrier protein] → H2O + trans-3-cis-5-dodecenoyl-[acyl-carrier protein]  (cytosol)
   Genes: CM170637_1_2325

63. enoyl-[acyl-carrier-protein] reductase (NADH) (n-C12:1), EC 1.3.1.9
   H+ + NADH + trans-3-cis-5-dodecenoyl-[acyl-carrier protein] ⇌ NAD + cis-dodec-5-enoyl-[acyl-carrier protein]  (cytosol)

64. 3-oxoacyl-[acyl-carrier-protein] synthase (n-C14:1), EC 2.3.1.179, 2.3.1.41
   H+ + Malonyl-acyl-carrierprotein- + cis-dodec-5-enoyl-[acyl-carrier protein] → CO2 + ACP + 3-oxo-cis-myristol-7-eoyl-[acyl-carrier protein]  (cytosol)
   Genes: CM170637_1_2130 or CM170637_1_3435 or CM170637_1_809

65. 3-oxoacyl-[acyl-carrier-protein] reductase (n-C14:1), EC 1.1.1.100
   H+ + NADPH + 3-oxo-cis-myristol-7-eoyl-[acyl-carrier protein] ⇌ NADP + (R)-3-hydroxy-cis-myristol-7-eoyl-[acyl-carrier protein]  (cytosol)
   Genes: CM170637_1_1817 or CM170637_1_3431

66. 3-hydroxyacyl-[acyl-carrier-protein] dehydratase (n-C14:1), EC 4.2.1.59
   (R)-3-hydroxy-cis-myristol-7-eoyl-[acyl-carrier protein] → H2O + trans-3-cis-7-myristoleoyl-[acyl-carrier protein]  (cytosol)
   Genes: CM170637_1_2325

67. enoyl-[acyl-carrier-protein] reductase (NADH) (n-C14:1), EC 1.3.1.9
   H+ + NADH + trans-3-cis-7-myristoleoyl-[acyl-carrier protein] ⇌ NAD + Tetradecenoyl-ACP  (cytosol)

68. 3-oxoacyl-[acyl-carrier-protein] synthase (n-C16:1), EC 2.3.1.179, 2.3.1.41
   H+ + Malonyl-acyl-carrierprotein- + Tetradecenoyl-ACP → CO2 + ACP + 3-oxo-cis-palm-9-eoyl-[acyl-carrier protein]  (cytosol)
   Genes: CM170637_1_2130 or CM170637_1_3435 or CM170637_1_809

69. 3-oxoacyl-[acyl-carrier-protein] reductase (n-C16:1), EC 1.1.1.100
   H+ + NADPH + 3-oxo-cis-palm-9-eoyl-[acyl-carrier protein] ⇌ NADP + (R)-3-hydroxy-cis-palm-9-eoyl-[acyl-carrier protein]  (cytosol)
   Genes: CM170637_1_1817 or CM170637_1_3431

70. 3-hydroxyacyl-[acyl-carrier-protein] dehydratase (n-C16:1), EC 4.2.1.59
   (R)-3-hydroxy-cis-palm-9-eoyl-[acyl-carrier protein] → H2O + trans-3-cis-9-palmitoleoyl-[acyl-carrier protein]  (cytosol)
   Genes: CM170637_1_2325

71. enoyl-[acyl-carrier-protein] reductase (NADH) (n-C16:1), EC 1.3.1.9
   H+ + NADH + trans-3-cis-9-palmitoleoyl-[acyl-carrier protein] ⇌ NAD + Hexadecenoyl-ACP  (cytosol)

72. 3-oxoacyl-[acyl-carrier-protein] synthase (n-C18:1), EC 2.3.1.179, 2.3.1.41
   H+ + Malonyl-acyl-carrierprotein- + Hexadecenoyl-ACP → CO2 + ACP + 3-oxo-cis-vacc-11-enoyl-[acyl-carrier protein]  (cytosol)
   Genes: CM170637_1_2130 or CM170637_1_3435 or CM170637_1_809

73. 3-oxoacyl-[acyl-carrier-protein] reductase (n-C18:1), EC 1.1.1.100
   H+ + NADPH + 3-oxo-cis-vacc-11-enoyl-[acyl-carrier protein] ⇌ NADP + (R)-3-hydroxy-cis-vacc-11-enoyl-[acyl-carrier protein]  (cytosol)
   Genes: CM170637_1_1817 or CM170637_1_3431

74. 3-hydroxyacyl-[acyl-carrier-protein] dehydratase (n-C18:1), EC 4.2.1.59
   (R)-3-hydroxy-cis-vacc-11-enoyl-[acyl-carrier protein] → H2O + trans-3-cis-11-vacceoyl-[acyl-carrier protein]  (cytosol)
   Genes: CM170637_1_2325

75. enoyl-[acyl-carrier-protein] reductase (NADH) (n-C18:1), EC 1.3.1.9
   H+ + NADH + trans-3-cis-11-vacceoyl-[acyl-carrier protein] ⇌ NAD + Octadecenoyl-ACP  (cytosol)

76. fatty-acyl-ACP hydrolase, EC 3.1.2.14
   H2O + Octadecanoyl-ACP → H+ + ACP + ocdca  (cytosol)

77. b-ketoacyl synthetase (Iso-C14:0), EC 2.3.1.179, 2.3.1.41
   12 H+ + 8 NADPH + 4 Malonyl-acyl-carrierprotein- + Iso-C6:0 ACP → 4 H2O + 4 CO2 + 8 NADP + 4 ACP + Iso-C14:0 ACP  (cytosol)
   Genes: CM170637_1_2130 or CM170637_1_3435 or CM170637_1_809

78. b-ketoacyl synthetase (Iso-C15:0), EC 2.3.1.179, 2.3.1.41
   12 H+ + 8 NADPH + 4 Malonyl-acyl-carrierprotein- + Iso-C7:0 ACP → 4 H2O + 4 CO2 + 8 NADP + 4 ACP + iso-C15:0 ACP  (cytosol)
   Genes: CM170637_1_2130 or CM170637_1_3435 or CM170637_1_809

79. b-ketoacyl synthetase (C15:0), EC 2.3.1.179, 2.3.1.41
   15 H+ + 10 NADPH + 5 Malonyl-acyl-carrierprotein- + Fatty Acid (n-C5:0 ACP) → 5 H2O + 5 CO2 + 10 NADP + 5 ACP + pentadecanoyl-ACP (n-C15:0ACP)  (cytosol)
   Genes: CM170637_1_2130 or CM170637_1_3435 or CM170637_1_809

80. b-ketoacyl synthetase (Iso-C16:0), EC 2.3.1.179, 2.3.1.41
   15 H+ + 10 NADPH + 5 Malonyl-acyl-carrierprotein- + Iso-C6:0 ACP → 5 H2O + 5 CO2 + 10 NADP + 5 ACP + Iso-C16:0 ACP  (cytosol)
   Genes: CM170637_1_2130 or CM170637_1_3435 or CM170637_1_809

81. b-ketoacyl synthetase (C17:0), EC 2.3.1.179, 2.3.1.41
   18 H+ + 12 NADPH + 6 Malonyl-acyl-carrierprotein- + Fatty Acid (n-C5:0 ACP) → 6 H2O + 6 CO2 + 12 NADP + 6 ACP + heptadecanoyl-ACP (n-C17:0ACP)  (cytosol)
   Genes: CM170637_1_2130 or CM170637_1_3435 or CM170637_1_809

Genes: CM170637_1_1482, CM170637_1_17, CM170637_1_645, CM170637_1_2325, CM170637_1_1817, CM170637_1_3431, CM170637_1_2130, CM170637_1_2956, CM170637_1_309, CM170637_1_3435, CM170637_1_809, CM170637_1_2975, CM170637_1_4089